A KEGG organism pathway
Organism: Thermochromatium tepidum (Prokaryotes > Bacteria > other Gammaproteobacteria > Thermochromatium) (part 5 of 6)
Projected from a reference pathway through KEGG orthologs, so not all of it need apply to this organism.

## Further reactions
- Indoleglycerol phosphate <=> Indole. Indoleglycerol phosphate <=> Indole + D-Glyceraldehyde 3-phosphate (R02340, EC 4.2.1.20). Catalysed by tryptophan synthase alpha chain: E6P07_06620; tryptophan synthase beta chain: trpB; tryptophan synthase beta chain: E6P07_08510.
- Nitrogen <=> Ammonia. 16 ATP + Nitrogen + 8 Reduced ferredoxin + 8 H+ + 16 H2O <=> 16 Orthophosphate + 16 ADP + 8 Oxidized ferredoxin + 2 Ammonia + Hydrogen (R05185, EC 1.18.6.1). Catalysed by nitrogenase molybdenum-iron protein alpha chain: nifD (E6P07_09470); nitrogenase iron protein NifH: nifH (E6P07_09465); nitrogenase molybdenum-iron protein beta chain: nifK (E6P07_09475).
- Hydroxylamine <=> Nitrite. Hydroxylamine + H2O + 4 Ferricytochrome c <=> Nitrite + 4 Ferrocytochrome c + 5 H+ (R10164, EC 1.7.2.6). Catalysed by hydroxylamine dehydrogenase: E6P07_00340.
- Acetate <=> Acetyl-CoA. ATP + Acetate + CoA <=> AMP + Diphosphate + Acetyl-CoA (R00235, EC 6.2.1.1). Catalysed by acetyl-CoA synthetase: acs (E6P07_02740).
- 5,10-Methylenetetrahydrofolate <=> 5-Methyltetrahydrofolate. 5-Methyltetrahydrofolate + NAD+ <=> 5,10-Methylenetetrahydrofolate + NADH + H+ (R07168, EC 1.5.1.54). Catalysed by methylenetetrahydrofolate reductase (NADH): metF (E6P07_01340).
- Thiamin monophosphate <=> Thiamine. Thiamin monophosphate + H2O <=> Thiamine + Orthophosphate (R02135, EC 3.1.3.100). Catalysed by ribosome biogenesis GTPase / thiamine phosphate phosphatase: rsgA (E6P07_00625).
- Starch <=> Maltodextrin. Starch + n H2O <=> (n+1) Maltodextrin (R11261, EC 3.2.1.68). Catalysed by isoamylase: glgX (E6P07_00935), glgX (E6P07_09300).
- L-Threonine <=> 2-Oxobutanoate. L-Threonine <=> 2-Oxobutanoate + Ammonia (R00996, EC 4.3.1.19). Catalysed by threonine dehydratase: ilvA (E6P07_05405).
- 7,8-Dihydroneopterin 3'-triphosphate <=> 6-Pyruvoyltetrahydropterin. 7,8-Dihydroneopterin 3'-triphosphate <=> 6-Pyruvoyltetrahydropterin + Triphosphate (R04286, EC 4.2.3.12). Catalysed by 6-pyruvoyltetrahydropterin/6-carboxytetrahydropterin synthase: E6P07_09200, E6P07_11845.
- L-Serine <=> O-Acetyl-L-serine. L-Serine + Acetyl-CoA <=> O-Acetyl-L-serine + CoA (R00586, EC 2.3.1.30). Catalysed by serine O-acetyltransferase: cysE (E6P07_02395).
- Ammonia <=> L-Glutamine. ATP + L-Glutamate + Ammonia <=> ADP + Orthophosphate + L-Glutamine (R00253, EC 6.3.1.2). Catalysed by glutamine synthetase: E6P07_10055.
- L-Tyrosine <=> 3-(4-Hydroxyphenyl)pyruvate. L-Tyrosine + 2-Oxoglutarate <=> 3-(4-Hydroxyphenyl)pyruvate + L-Glutamate (R00734, EC 2.6.1.1, 2.6.1.9). Catalysed by aspartate aminotransferase: E6P07_06460; histidinol-phosphate aminotransferase: E6P07_07675, E6P07_10655.
- O-Phospho-L-homoserine <=> L-Threonine. O-Phospho-L-homoserine + H2O <=> L-Threonine + Orthophosphate (R01466, EC 4.2.3.1). Catalysed by threonine synthase: E6P07_09845.
- L-Serine <=> Pyruvate. L-Serine <=> Pyruvate + Ammonia (R00220, EC 4.3.1.19). Catalysed by threonine dehydratase: ilvA.
- 8-Amino-7-(carboxyamino)nonanoate <=> Dethiobiotin. 8-Amino-7-(carboxyamino)nonanoate + ATP <=> Dethiobiotin + ADP + Orthophosphate (R12934, EC 6.3.3.3). Catalysed by dethiobiotin synthetase: bioD.
- L-Histidine <=> Hercynine. L-Histidine + 3 S-Adenosyl-L-methionine + H+ <=> Hercynine + 3 S-Adenosyl-L-homocysteine (R01169, EC 2.1.1.44). Catalysed by L-histidine Nalpha-methyltransferase: egtD (E6P07_03695).
- UDP-2-acetamido-2-deoxy-alpha-D-ribo-hex-3-uluronate <=> UDP-2-acetamido-3-amino-2,3-dideoxy-alpha-D-glucuronate. UDP-2-acetamido-2-deoxy-alpha-D-ribo-hex-3-uluronate + L-Glutamate <=> UDP-2-acetamido-3-amino-2,3-dideoxy-alpha-D-glucuronate + 2-Oxoglutarate (R10141, EC 2.6.1.98). Catalysed by UDP-2-acetamido-2-deoxy-ribo-hexuluronate aminotransferase: E6P07_01495.
- GlcNAc-pyrophosphoryldecaprenol + dTDP-L-rhamnose <=> Rhamnosyl-N-acetyl-glucosaminyl-decaprenyl diphosphate. dTDP-L-rhamnose + GlcNAc-pyrophosphoryldecaprenol <=> dTDP + Rhamnosyl-N-acetyl-glucosaminyl-decaprenyl diphosphate (R12077, EC 2.4.1.289). Catalysed by N-acetylglucosaminyl-diphospho-decaprenol L-rhamnosyltransferase: E6P07_01365.
- GDP-4-dehydro-6-deoxy-D-mannose <=> GDP-4-amino-4,6-dideoxy-alpha-D-mannose. GDP-4-amino-4,6-dideoxy-alpha-D-mannose + 2-Oxoglutarate <=> GDP-4-dehydro-6-deoxy-D-mannose + L-Glutamate (R10460, EC 2.6.1.102). Catalysed by perosamine synthetase: E6P07_11340.
- gamma-Carotene <=> 1'-Hydroxy-gamma-carotene. gamma-Carotene + H2O <=> 1'-Hydroxy-gamma-carotene (R07516, EC 4.2.1.131). Catalysed by carotenoid 1,2-hydratase: E6P07_01715.
- 1'-Hydroxy-1',2'-dihydro-beta,psi-caroten-4'-one <=> Thiothece-474. 1'-Hydroxy-1',2'-dihydro-beta,psi-caroten-4'-one + S-Adenosyl-L-methionine <=> Thiothece-474 + S-Adenosyl-L-homocysteine (R12753, EC 2.1.1.210). Catalysed by demethylspheroidene O-methyltransferase: E6P07_01730.
- 1D-myo-Inositol 3-phosphate <=> myo-Inositol. 1D-myo-Inositol 3-phosphate + H2O <=> myo-Inositol + Orthophosphate (R01187, EC 3.1.3.25). Catalysed by myo-inositol-1(or 4)-monophosphatase: E6P07_02385, E6P07_03010.
- L-Arginine <=> Agmatine. L-Arginine <=> Agmatine + CO2 (R00566, EC 4.1.1.19). Catalysed by arginine decarboxylase: E6P07_08215.
- Adenylyl sulfate <=> 3'-Phosphoadenylyl sulfate. ATP + Adenylyl sulfate <=> ADP + 3'-Phosphoadenylyl sulfate (R00509, EC 2.7.1.25). Catalysed by adenylylsulfate kinase: cysC (E6P07_06860).
- 1-Acyl-sn-glycerol 3-phosphate <=> Phosphatidate. Phosphatidate + CoA <=> 1-Acyl-sn-glycerol 3-phosphate + Acyl-CoA (R02241, EC 2.3.1.51). Catalysed by 1-acyl-sn-glycerol-3-phosphate acyltransferase: E6P07_09240, E6P07_10020.
- (S)-1-Pyrroline-5-carboxylate <=> L-Proline. L-Proline + NAD+ <=> (S)-1-Pyrroline-5-carboxylate + NADH + H+ (R01248, EC 1.5.1.2). Catalysed by pyrroline-5-carboxylate reductase: E6P07_10955.
- D-glycero-alpha-D-manno-Heptose 1,7-bisphosphate <=> D-glycero-alpha-D-manno-Heptose 1-phosphate. D-glycero-alpha-D-manno-Heptose 1,7-bisphosphate + H2O <=> D-glycero-alpha-D-manno-Heptose 1-phosphate + Orthophosphate (R09771, EC 3.1.3.83). Catalysed by D-glycero-D-manno-heptose 1,7-bisphosphate phosphatase: gmhB.
- Chorismate <=> Prephenate (R01715, EC 5.4.99.5). Catalysed by chorismate mutase / prephenate dehydratase: pheA (E6P07_07680).
- Prephenate <=> Phenylpyruvate. Prephenate <=> Phenylpyruvate + H2O + CO2 (R01373, EC 4.2.1.51). Catalysed by chorismate mutase / prephenate dehydratase: pheA.
- Phenylpyruvate <=> L-Phenylalanine. L-Phenylalanine + 2-Oxoglutarate <=> Phenylpyruvate + L-Glutamate (R00694, EC 2.6.1.1, 2.6.1.9). Catalysed by aspartate aminotransferase: E6P07_06460; histidinol-phosphate aminotransferase: E6P07_07675, E6P07_10655.
- alpha-D-Glucose 6-phosphate <=> D-Glucose 1-phosphate. D-Glucose 1-phosphate <=> alpha-D-Glucose 6-phosphate (R00959, EC 5.4.2.2). Catalysed by phosphoglucomutase: E6P07_08160.
- L-Arogenate <=> L-Phenylalanine. L-Arogenate <=> L-Phenylalanine + H2O + CO2 (R00691, EC 4.2.1.51). Catalysed by chorismate mutase / prephenate dehydratase: pheA.
- UDP-glucuronate <=> UDP-D-galacturonate (R01385, EC 5.1.3.6). Catalysed by UDP-glucuronate 4-epimerase: E6P07_05395.
- Hexadecanoic acid <=> Palmitoyl-CoA. ATP + Hexadecanoic acid + CoA <=> AMP + Palmitoyl-CoA + Diphosphate (R01280, EC 6.2.1.3). Catalysed by long-chain-fatty-acid---CoA ligase: E6P07_05985.
- Ubiquinone + NADH + H+ => Ubiquinol + NAD+. Ubiquinone + NADH + H+ + 4 H+ <=> Ubiquinol + NAD+ + 4 H+ (R11945, EC 7.1.1.2). Catalysed by NADH-quinone oxidoreductase subunit A: E6P07_04225; NADH-quinone oxidoreductase subunit B: E6P07_04230; NADH-quinone oxidoreductase subunit C: E6P07_04235; NADH-quinone oxidoreductase subunit D: E6P07_04240; NADH-quinone oxidoreductase subunit E: nuoE (E6P07_04245); NADH-quinone oxidoreductase subunit F: nuoF (E6P07_04250); NADH-quinone oxidoreductase subunit G: E6P07_04255; NADH-quinone oxidoreductase subunit H: nuoH (E6P07_04260); NADH-quinone oxidoreductase subunit I: nuoI (E6P07_04265); NADH-quinone oxidoreductase subunit J: E6P07_04270; NADH-quinone oxidoreductase subunit K: nuoK (E6P07_04275); NADH-quinone oxidoreductase subunit L: nuoL (E6P07_04280); NADH-quinone oxidoreductase subunit M: E6P07_04285; NADH-quinone oxidoreductase subunit N: nuoN (E6P07_04290); bidirectional [NiFe] hydrogenase diaphorase subunit: hoxE (E6P07_08975); bidirectional [NiFe] hydrogenase diaphorase subunit: nuoF (E6P07_08980); bidirectional [NiFe] hydrogenase diaphorase subunit: hoxU (E6P07_08985).
- D-Ribose 5-phosphate <=> 5-Phospho-alpha-D-ribose 1-diphosphate. ATP + D-Ribose 5-phosphate <=> AMP + 5-Phospho-alpha-D-ribose 1-diphosphate (R01049, EC 2.7.6.1). Catalysed by ribose-phosphate pyrophosphokinase: E6P07_08340.
- Thiosulfate <=> Sulfate. Thiosulfate + 5 H2O + 8 Ferricytochrome c <=> 2 Sulfate + 8 Ferrocytochrome c + 10 H+ (R10151). Catalysed by sulfur-oxidizing protein SoxY: soxY (E6P07_00645); sulfur-oxidizing protein SoxZ: soxZ (E6P07_00640).
- Hydrogen sulfide <=> Sulfur. Hydrogen sulfide + 2 Ferricytochrome c <=> Sulfur + 2 Ferrocytochrome c + 2 H+ (R09499, EC 1.8.2.3). Catalysed by sulfide dehydrogenase [flavocytochrome c] flavoprotein chain: E6P07_00220; cytochrome subunit of sulfide dehydrogenase: E6P07_00225.
- 2-Oxoadipate <=> Glutaryl-CoA. 2-Oxoadipate + CoA + NAD+ <=> Glutaryl-CoA + CO2 + NADH + H+ (R01933, EC 1.2.1.-). Catalysed by dihydrolipoyl dehydrogenase: lpdA; 2-oxoglutarate dehydrogenase E2 component (dihydrolipoamide succinyltransferase): odhB.
- 4,4'-Diaponeurosporenic acid <=> Glucosyl-4,4'-diaponeurosporenoate (R07655, EC 2.4.1.-). Catalysed by 4,4'-diaponeurosporenoate glycosyltransferase: E6P07_08030.
- Glucosyl-4,4'-diaponeurosporenoate <=> Staphyloxanthin (R07656, EC 2.3.1.-). Catalysed by glycosyl-4,4'-diaponeurosporenoate acyltransferase: E6P07_06670.
- Malonyl-[acyl-carrier protein] + Hexadecanoyl-[acp] <=> 3-Oxostearoyl-[acp]. Hexadecanoyl-[acp] + Malonyl-[acyl-carrier protein] <=> 3-Oxostearoyl-[acp] + Acyl-carrier protein + CO2 (R07762, EC 2.3.1.179). Catalysed by 3-oxoacyl-[acyl-carrier-protein] synthase II: fabF.
- 3-Oxostearoyl-[acp] <=> (3R)-3-Hydroxyoctadecanoyl-[acyl-carrier protein]. 3-Oxostearoyl-[acp] + NADPH + H+ <=> (3R)-3-Hydroxyoctadecanoyl-[acyl-carrier protein] + NADP+ (R07763, EC 1.1.1.100). Catalysed by 3-oxoacyl-[acyl-carrier protein] reductase: fabG, E6P07_09195.
- (3R)-3-Hydroxyoctadecanoyl-[acyl-carrier protein] <=> (2E)-Octadecenoyl-[acp]. (3R)-3-Hydroxyoctadecanoyl-[acyl-carrier protein] <=> (2E)-Octadecenoyl-[acp] + H2O (R07764, EC 2.3.1.-, 4.2.1.-). Catalysed by 3-hydroxyacyl-[acyl-carrier-protein] dehydratase: fabZ.
- (2E)-Octadecenoyl-[acp] <=> Octadecanoyl-[acyl-carrier protein]. (2E)-Octadecenoyl-[acp] + NADH + H+ <=> Octadecanoyl-[acyl-carrier protein] + NAD+ (R07765, EC 1.3.1.9). Catalysed by enoyl-[acyl-carrier protein] reductase I: E6P07_08080.
- CoA <=> Acyl-carrier protein. CoA + Apo-[acyl-carrier protein] <=> Adenosine 3',5'-bisphosphate + Acyl-carrier protein (R01625, EC 2.7.8.-). Catalysed by 4'-phosphopantetheinyl transferase: E6P07_00595.
- Pantetheine 4'-phosphate <=> Dephospho-CoA. Dephospho-CoA + H2O <=> Pantetheine 4'-phosphate + AMP (R03036, EC 3.6.1.9). Catalysed by nucleoside triphosphate diphosphatase: mazG (E6P07_02340).
- (R)-3-Hydroxybutanoyl-CoA <=> Poly-beta-hydroxybutyrate. n (R)-3-Hydroxybutanoyl-CoA <=> Poly-beta-hydroxybutyrate + n CoA (R04254, EC 2.3.1.304). Catalysed by poly[(R)-3-hydroxyalkanoate] polymerase subunit PhaC: phaC (E6P07_09810); poly[(R)-3-hydroxyalkanoate] polymerase subunit PhaE: phaE (E6P07_09805).
- Propanoyl-CoA <=> Propanoyl phosphate. Propanoyl-CoA + Orthophosphate <=> Propanoyl phosphate + CoA (R00921, EC 2.3.1.8). Catalysed by phosphate acetyltransferase: E6P07_01120.
- L-Glutamate <=> L-Glutamine. L-Glutamine + H2O <=> L-Glutamate + Ammonia (R00256, EC 6.3.5.5). Catalysed by carbamoyl-phosphate synthase large subunit: carB; carbamoyl-phosphate synthase small subunit: carA.
- L-Glutamate <=> D-Glutamate (R00260, EC 5.1.1.3). Catalysed by glutamate racemase: E6P07_08480.
- 2-Oxoglutarate <=> L-Glutamate. 2 L-Glutamate + NADP+ <=> L-Glutamine + 2-Oxoglutarate + NADPH + H+ (R00114, EC 1.4.1.13). Catalysed by glutamate synthase (NADPH) small chain: gltD.
- (4R)-4-Hydroxy-2-oxoglutarate <=> L-erythro-4-Hydroxyglutamate. L-erythro-4-Hydroxyglutamate + 2-Oxoglutarate <=> (4R)-4-Hydroxy-2-oxoglutarate + L-Glutamate (R05052, EC 2.6.1.1). Catalysed by aspartate aminotransferase: E6P07_06460.
- Glyoxylate <=> Glycolate. Glycolate + Acceptor <=> Glyoxylate + Reduced acceptor (R00476, EC 1.1.99.14). Catalysed by glycolate dehydrogenase iron-sulfur subunit: E6P07_02785.
- Ammonia <=> Hydroxylamine. Ammonia + NAD+ + H2O <=> Hydroxylamine + NADH + H+ (R00143, EC 1.7.99.1). Catalysed by hydroxylamine reductase: hcp (E6P07_10100).
- Acetate <=> Acetyl adenylate. ATP + Acetate <=> Diphosphate + Acetyl adenylate (R00316, EC 6.2.1.1). Catalysed by acetyl-CoA synthetase: acs.
- Acetyl adenylate <=> Acetyl-CoA. Acetyl adenylate + CoA <=> AMP + Acetyl-CoA (R00236, EC 6.2.1.1). Catalysed by acetyl-CoA synthetase: acs.
- Acetyl phosphate <=> Acetate. Acetyl phosphate + H2O <=> Acetate + Orthophosphate (R00317, EC 3.6.1.7). Catalysed by acylphosphatase: E6P07_08560.
- L-Cysteate <=> 3-Sulfopyruvate. L-Cysteate + 2-Oxoglutarate <=> 3-Sulfopyruvate + L-Glutamate (R02433, EC 2.6.1.1). Catalysed by aspartate aminotransferase: E6P07_06460.
- D-Alanine <=> D-Alanyl-D-alanine. ATP + 2 D-Alanine <=> ADP + Orthophosphate + D-Alanyl-D-alanine (R01150, EC 6.3.2.4). Catalysed by D-alanine-D-alanine ligase: E6P07_01985.
- Pyruvate <=> Mercaptopyruvate. Mercaptopyruvate + Thioredoxin <=> Hydrogen sulfide + Pyruvate + Thioredoxin disulfide (R03105, EC 2.8.1.2). Catalysed by thiosulfate/3-mercaptopyruvate sulfurtransferase: E6P07_03975.
- 3-Sulfinylpyruvate <=> 3-Sulfino-L-alanine. 3-Sulfino-L-alanine + 2-Oxoglutarate <=> 3-Sulfinylpyruvate + L-Glutamate (R02619, EC 2.6.1.1). Catalysed by aspartate aminotransferase: E6P07_06460.
- Mercaptopyruvate <=> L-Cysteine. L-Cysteine + 2-Oxoglutarate <=> Mercaptopyruvate + Glutamate (R00896, EC 2.6.1.1). Catalysed by aspartate aminotransferase: E6P07_06460.
- Phosphoenolpyruvate <=> Pyruvate. Nucleoside triphosphate + Pyruvate <=> NDP + Phosphoenolpyruvate (R02320, EC 2.7.1.40). Catalysed by pyruvate kinase: pyk.
- Oxaloacetate <=> L-Aspartate. L-Aspartate + H2O + Oxygen <=> Oxaloacetate + Ammonia + Hydrogen peroxide (R00357, EC 1.4.3.16). Catalysed by L-aspartate oxidase: nadB.
- 2-Oxoglutarate <=> Succinyl-CoA. 2-Oxoglutarate + CoA + NAD+ <=> Succinyl-CoA + CO2 + NADH + H+ (R08549, EC 1.2.1.105). Catalysed by 2-oxoglutarate dehydrogenase E1 component: E6P07_01235; dihydrolipoyl dehydrogenase: lpdA; 2-oxoglutarate dehydrogenase E2 component (dihydrolipoamide succinyltransferase): odhB.
- 5'-Methylthioadenosine <=> 5'-S-Methyl-5'-thioinosine. 5'-Methylthioadenosine + H2O <=> 5'-S-Methyl-5'-thioinosine + Ammonia (R09660, EC 3.5.4.31). Catalysed by 5-methylthioadenosine/S-adenosylhomocysteine deaminase: E6P07_05435.
- 5'-S-Methyl-5'-thioinosine <=> S-Methyl-5-thio-D-ribose 1-phosphate. 5'-S-Methyl-5'-thioinosine + Orthophosphate <=> Hypoxanthine + S-Methyl-5-thio-D-ribose 1-phosphate (R09668, EC 2.4.2.44). Catalysed by 5'-methylthioinosine phosphorylase: E6P07_04355.
- (S)-3-Hydroxyisobutyrate <=> (S)-Methylmalonate semialdehyde. (S)-3-Hydroxyisobutyrate + NAD+ <=> (S)-Methylmalonate semialdehyde + NADH + H+ (R05066, EC 1.1.1.31). Catalysed by 3-hydroxyisobutyrate dehydrogenase: E6P07_12680.
- Phenylpyruvate <=> 2-Hydroxy-3-phenylpropenoate (R01378, EC 5.3.2.1). Catalysed by phenylpyruvate tautomerase: E6P07_03845.
- 3-(4-Hydroxyphenyl)pyruvate <=> 2-Hydroxy-3-(4-hydroxyphenyl)propenoate (R03342, EC 5.3.2.1). Catalysed by phenylpyruvate tautomerase: E6P07_03845.
- Mandelonitrile <=> Prunasin. Prunasin + H2O <=> Mandelonitrile + D-Glucose (R02558, EC 3.2.1.21). Catalysed by beta-glucosidase: E6P07_01150.
- Prunasin <=> Amygdalin. Prunasin + D-Glucose <=> Amygdalin + H2O (R02985, EC 3.2.1.21). Catalysed by beta-glucosidase: E6P07_01150.
- Quercetin <=> Isoquercitrin. Isoquercitrin + H2O <=> Quercetin + beta-D-Glucose (R13065, EC 3.2.1.21). Catalysed by beta-glucosidase: E6P07_01150.
- Itaconate <=> Itaconyl-CoA. ATP + Itaconate + CoA <=> ADP + Orthophosphate + Itaconyl-CoA (R02404, EC 6.2.1.5). Catalysed by succinyl-CoA synthetase alpha subunit: sucD; succinyl-CoA synthetase beta subunit: sucC.
- Glycerone phosphate <=> Methylglyoxal. Glycerone phosphate <=> Methylglyoxal + Orthophosphate (R01016, EC 4.2.3.3). Catalysed by methylglyoxal synthase: E6P07_03945.
- D-Fructose 6-phosphate <=> D-Fructose 1,6-bisphosphate. Diphosphate + D-Fructose 6-phosphate <=> Orthophosphate + D-Fructose 1,6-bisphosphate (R00764, EC 2.7.1.90). Catalysed by ATP-dependent phosphofructokinase / diphosphate-dependent phosphofructokinase: E6P07_11070.
- GTP <=> GMP. GTP + H2O <=> GMP + Diphosphate (R00426, EC 3.6.1.9). Catalysed by nucleoside triphosphate diphosphatase: mazG.
- GTP <=> Guanosine 3'-diphosphate 5'-triphosphate. ATP + GTP <=> AMP + Guanosine 3'-diphosphate 5'-triphosphate (R00429, EC 2.7.6.5). Catalysed by GTP pyrophosphokinase: E6P07_03705; GTP diphosphokinase / guanosine-3',5'-bis(diphosphate) 3'-diphosphatase: E6P07_02380.
- Guanosine 3'-diphosphate 5'-triphosphate <=> Guanosine 3',5'-bis(diphosphate). Guanosine 3'-diphosphate 5'-triphosphate + H2O <=> Guanosine 3',5'-bis(diphosphate) + Orthophosphate (R03409, EC 3.6.1.11, 3.6.1.40). Catalysed by exopolyphosphatase / guanosine-5'-triphosphate,3'-diphosphate pyrophosphatase: ppx (E6P07_02150).
- Guanosine 3',5'-bis(diphosphate) <=> GDP. Guanosine 3',5'-bis(diphosphate) + H2O <=> GDP + Diphosphate (R00336, EC 3.1.7.2). Catalysed by GTP diphosphokinase / guanosine-3',5'-bis(diphosphate) 3'-diphosphatase: E6P07_02380.
- GDP <=> GTP. GTP + Pyruvate <=> GDP + Phosphoenolpyruvate (R00430, EC 2.7.1.40). Catalysed by pyruvate kinase: pyk.
- GTP <=> 3',5'-Cyclic GMP. GTP <=> 3',5'-Cyclic GMP + Diphosphate (R00434, EC 4.6.1.1). Catalysed by adenylate cyclase: E6P07_00915, E6P07_09410.
- Guanine <=> GMP. GMP + Diphosphate <=> Guanine + 5-Phospho-alpha-D-ribose 1-diphosphate (R01229, EC 2.4.2.8). Catalysed by hypoxanthine phosphoribosyltransferase: E6P07_04315.
- Xanthine <=> Xanthosine 5'-phosphate. Xanthosine 5'-phosphate + Diphosphate <=> Xanthine + 5-Phospho-alpha-D-ribose 1-diphosphate (R02142, EC 2.4.2.8). Catalysed by hypoxanthine phosphoribosyltransferase: E6P07_04315.
- Xanthosine 5'-phosphate <=> Xanthosine. Xanthosine 5'-phosphate + H2O <=> Xanthosine + Orthophosphate (R02719, EC 3.1.3.5). Catalysed by 5'/3'-nucleotidase: surE; 5'-nucleotidase / UDP-sugar diphosphatase: E6P07_02560.
- dGTP <=> dGMP. dGTP + H2O <=> dGMP + Diphosphate (R01855, EC 3.6.1.-). Catalysed by XTP/dITP diphosphohydrolase: rdgB (E6P07_11010).
- Deoxyguanosine <=> dGMP. dGMP + H2O <=> Deoxyguanosine + Orthophosphate (R01968, EC 3.1.3.5). Catalysed by 5'/3'-nucleotidase: surE; 5'-nucleotidase / UDP-sugar diphosphatase: E6P07_02560.
- GTP <=> dGTP. GTP + Formate <=> dGTP + CO2 + H2O (R11633, EC 1.1.98.6). Catalysed by ribonucleoside-triphosphate reductase (formate): E6P07_06950.
- Dihydrofolate <=> Folate. Dihydrofolate + NAD+ <=> Folate + NADH + H+ (R02235, EC 1.5.1.3). Catalysed by dihydrofolate reductase: E6P07_00880.
- Folate <=> Tetrahydrofolate. Tetrahydrofolate + 2 NAD+ <=> Folate + 2 NADH + 2 H+ (R00937, EC 1.5.1.3). Catalysed by dihydrofolate reductase: E6P07_00880.
- Folinic acid <=> 5,10-Methenyltetrahydrofolate. ATP + Folinic acid + H+ <=> ADP + Orthophosphate + 5,10-Methenyltetrahydrofolate (R02301, EC 6.3.3.2). Catalysed by 5-formyltetrahydrofolate cyclo-ligase: E6P07_11030.
- Tetrahydrofolate <=> 10-Formyltetrahydrofolate. L-Methionyl-tRNA + 10-Formyltetrahydrofolate <=> Tetrahydrofolate + N-Formylmethionyl-tRNA (R03940, EC 2.1.2.9). Catalysed by methionyl-tRNA formyltransferase: E6P07_04635.
- Tetrahydrofolate <=> 5,10-Methenyltetrahydrofolate. 5'-Phosphoribosylglycinamide + 5,10-Methenyltetrahydrofolate + H2O <=> 5'-Phosphoribosyl-N-formylglycinamide + Tetrahydrofolate (R04326, EC 2.1.2.2). Catalysed by phosphoribosylglycinamide formyltransferase 1: purN.
- Folate <=> Tetrahydrofolate. Tetrahydrofolate + 2 NADP+ <=> Folate + 2 NADPH + 2 H+ (R00940, EC 1.5.1.3). Catalysed by dihydrofolate reductase: E6P07_00880.
- Dihydrofolate <=> Folate. Dihydrofolate + NADP+ <=> Folate + NADPH + H+ (R02236, EC 1.5.1.3). Catalysed by dihydrofolate reductase: E6P07_00880.
- L-Methionine <=> Methanethiol. O-Acetyl-L-homoserine + Methanethiol <=> L-Methionine + Acetate (R00651, EC 2.5.1.49). Catalysed by O-acetylhomoserine (thiol)-lyase: E6P07_06180.
- Hydrogen sulfide <=> Thiosulfate. Thiosulfate + Menaquinol <=> Sulfite + Hydrogen sulfide + Menaquinone (R10149, EC 1.8.5.5). Catalysed by thiosulfate reductase / polysulfide reductase chain A: E6P07_03930.
- Thiosulfate <=> Sulfite. Thiosulfate + Cyanide ion <=> Sulfite + Thiocyanate (R01931, EC 2.8.1.1). Catalysed by thiosulfate/3-mercaptopyruvate sulfurtransferase: E6P07_03975.
- P1,P4-Bis(5'-adenosyl)tetraphosphate <=> ADP. P1,P4-Bis(5'-adenosyl)tetraphosphate + H2O <=> 2 ADP (R00125, EC 3.6.1.41). Catalysed by bis(5'-nucleosyl)-tetraphosphatase (symmetrical): E6P07_00885.
- Adenosine <=> Adenine. Adenosine + Orthophosphate <=> Adenine + alpha-D-Ribose 1-phosphate (R01561, EC 2.4.2.1). Catalysed by purine-nucleoside/S-methyl-5'-thioadenosine phosphorylase / adenosine deaminase: pgeF.
- ATP <=> AMP. ATP + H2O <=> AMP + Diphosphate (R00087, EC 3.6.1.9). Catalysed by nucleoside triphosphate diphosphatase: mazG.
- ATP <=> 3',5'-Cyclic AMP. ATP <=> 3',5'-Cyclic AMP + Diphosphate (R00089, EC 4.6.1.1). Catalysed by adenylate cyclase: E6P07_00915, E6P07_09410.
- 3',5'-Cyclic AMP <=> AMP. 3',5'-Cyclic AMP + H2O <=> AMP (R00191, EC 3.1.4.53). Catalysed by 3',5'-cyclic-AMP phosphodiesterase: E6P07_08555.
- dATP <=> dADP. dATP + Pyruvate <=> dADP + Phosphoenolpyruvate (R01138, EC 2.7.1.40). Catalysed by pyruvate kinase: pyk.
- dADP <=> dAMP. ATP + dAMP <=> ADP + dADP (R01547, EC 2.7.4.3). Catalysed by adenylate kinase: E6P07_08150.
- dAMP <=> Deoxyadenosine. dAMP + H2O <=> Deoxyadenosine + Orthophosphate (R02088, EC 3.1.3.5). Catalysed by 5'/3'-nucleotidase: surE; 5'-nucleotidase / UDP-sugar diphosphatase: E6P07_02560.
- ATP <=> dATP. ATP + Formate <=> dATP + CO2 + H2O (R11634, EC 1.1.98.6). Catalysed by ribonucleoside-triphosphate reductase (formate): E6P07_06950.
- Sulfite <=> Sulfate. Sulfite + Quinone + H2O <=> Sulfate + Hydroquinone (R11487, EC 1.8.5.6). Catalysed by sulfite dehydrogenase (quinone) subunit SoeA: soeA (E6P07_03385); sulfite dehydrogenase (quinone) subunit SoeB: E6P07_03390; sulfite dehydrogenase (quinone) subunit SoeC: E6P07_03395.
- Phytyl diphosphate <=> Geranylgeranyl diphosphate. Geranylgeranyl diphosphate + 3 H+ + 3 NADPH <=> Phytyl diphosphate + 3 NADP+ (R02063, EC 1.3.1.83). Catalysed by geranylgeranyl diphosphate/geranylgeranyl-bacteriochlorophyllide a reductase: E6P07_13125.
- IMP <=> Hypoxanthine. IMP + Diphosphate <=> Hypoxanthine + 5-Phospho-alpha-D-ribose 1-diphosphate (R01132, EC 2.4.2.8). Catalysed by hypoxanthine phosphoribosyltransferase: E6P07_04315.
- all-trans-Neurosporene <=> Chloroxanthin. all-trans-Neurosporene + H2O <=> Chloroxanthin (R07532, EC 4.2.1.131). Catalysed by carotenoid 1,2-hydratase: E6P07_01715.
- Chloroxanthin <=> 3,4-Dihydrospheroidene. Chloroxanthin + S-Adenosyl-L-methionine <=> 3,4-Dihydrospheroidene + S-Adenosyl-L-homocysteine (R07533, EC 2.1.1.210). Catalysed by demethylspheroidene O-methyltransferase: E6P07_01730.
- Chloroxanthin <=> Demethylspheroidene (R07534, EC 1.3.99.27). Catalysed by 1-hydroxycarotenoid 3,4-desaturase: crtI.
- Demethylspheroidene <=> Spheroidene. Demethylspheroidene + S-Adenosyl-L-methionine <=> Spheroidene + S-Adenosyl-L-homocysteine (R07535, EC 2.1.1.210). Catalysed by demethylspheroidene O-methyltransferase: E6P07_01730.
- Spheroidene <=> Hydroxyspheroidene. Spheroidene + H2O <=> Hydroxyspheroidene (R07536, EC 4.2.1.131). Catalysed by carotenoid 1,2-hydratase: E6P07_01715.
- Spheroidenone <=> Hydroxyspheroidenone. Spheroidenone + H2O <=> Hydroxyspheroidenone (R07539, EC 4.2.1.131). Catalysed by carotenoid 1,2-hydratase: E6P07_01715.
- Dimethylallyl diphosphate <=> tRNA containing 6-isopentenyladenosine. Dimethylallyl diphosphate + tRNA adenine <=> Diphosphate + tRNA containing 6-isopentenyladenosine (R01122, EC 2.5.1.75). Catalysed by tRNA dimethylallyltransferase: miaA (E6P07_09665).
- D-Fructose 1-phosphate <=> Glycerone phosphate. D-Fructose 1-phosphate <=> Glycerone phosphate + D-Glyceraldehyde (R02568, EC 4.1.2.13). Catalysed by fructose-bisphosphate aldolase, class II: E6P07_01295.
- D-Mannose <=> D-Mannose 6-phosphate. Protein N(pi)-phospho-L-histidine + D-Mannose <=> Protein histidine + D-Mannose 6-phosphate (R02630, EC 2.7.1.191). Catalysed by mannose PTS system EIIA component: E6P07_10750.
- beta-D-Glucose <=> beta-D-Glucose 6-phosphate. ATP + beta-D-Glucose <=> ADP + beta-D-Glucose 6-phosphate (R01600, EC 2.7.1.2). Catalysed by glucokinase: glk.
- CTP <=> CMP. CTP + H2O <=> CMP + Diphosphate (R00515, EC 3.6.1.9, 3.6.1.-). Catalysed by nucleoside triphosphate diphosphatase: mazG; nucleoside triphosphate pyrophosphatase: E6P07_10340.
- CMP <=> Cytidine. CMP + H2O <=> Cytidine + Orthophosphate (R00511, EC 3.1.3.5). Catalysed by 5'/3'-nucleotidase: surE; 5'-nucleotidase / UDP-sugar diphosphatase: E6P07_02560.
- CDP <=> CMP. ATP + CMP <=> ADP + CDP (R00512, EC 2.7.4.25). Catalysed by CMP/dCMP kinase: E6P07_08630.
- dCTP <=> dUTP. dCTP + H2O <=> dUTP + Ammonia (R02325, EC 3.5.4.13). Catalysed by dCTP deaminase: E6P07_08645.
- dUDP <=> dUMP. ATP + dUMP <=> ADP + dUDP (R02098, EC 2.7.4.9). Catalysed by dTMP kinase: E6P07_09015.
- dUTP <=> UTP. UTP + Formate <=> dUTP + CO2 + H2O (R11635, EC 1.1.98.6). Catalysed by ribonucleoside-triphosphate reductase (formate): E6P07_06950.
- CTP <=> dCTP. CTP + Formate <=> dCTP + CO2 + H2O (R11636, EC 1.1.98.6). Catalysed by ribonucleoside-triphosphate reductase (formate): E6P07_06950.
- L-Serine <=> 5,10-Methylenetetrahydromethanopterin. L-Serine + 5,6,7,8-Tetrahydromethanopterin <=> 5,10-Methylenetetrahydromethanopterin + Glycine + H2O (R09099, EC 2.1.2.1). Catalysed by glycine hydroxymethyltransferase: E6P07_01625.
- N-Acetyl-D-glucosamine <=> N-Acetyl-alpha-D-glucosamine 1-phosphate. N-Acetyl-D-glucosamine + ATP <=> N-Acetyl-alpha-D-glucosamine 1-phosphate + ADP (R08968, EC 2.7.1.162, 2.7.1.-). Catalysed by N-acetylmuramate 1-kinase: E6P07_02195.
- Chitobiose <=> N-Acetyl-D-glucosamine. Chitobiose + H2O <=> 2 N-Acetyl-D-glucosamine (R00022, EC 3.2.1.52). Catalysed by beta-N-acetylhexosaminidase: nagZ (E6P07_04320).
- Uroporphyrinogen I <=> Coproporphyrinogen I. Uroporphyrinogen I <=> Coproporphyrinogen I + 4 CO2 (R04972, EC 4.1.1.37). Catalysed by uroporphyrinogen decarboxylase: hemE.
- Protoporphyrin <=> Magnesium protoporphyrin. ATP + Protoporphyrin + Magnesium cation + H2O <=> ADP + Orthophosphate + Magnesium protoporphyrin + 2 H+ (R03877, EC 6.6.1.1). Catalysed by magnesium chelatase subunit H: E6P07_13155; magnesium chelatase subunit D: E6P07_07480; magnesium chelatase subunit I: bchI (E6P07_07485).
- Magnesium protoporphyrin <=> Magnesium protoporphyrin monomethyl ester. S-Adenosyl-L-methionine + Magnesium protoporphyrin <=> S-Adenosyl-L-homocysteine + Magnesium protoporphyrin monomethyl ester (R04237, EC 2.1.1.11). Catalysed by magnesium-protoporphyrin O-methyltransferase: E6P07_13165.
- Divinylprotochlorophyllide <=> Protochlorophyllide. Divinylprotochlorophyllide + 2 H+ <=> Protochlorophyllide (R06271). Catalysed by divinyl protochlorophyllide a 8-vinyl-reductase: bchJ (E6P07_13195).
- Chlorophyllide <=> Chlorophyll a. Chlorophyllide + Phytyl diphosphate <=> Chlorophyll a + Diphosphate (R06284, EC 2.5.1.62). Catalysed by chlorophyll/bacteriochlorophyll a synthase: chlG (E6P07_13130).
- Protochlorophyllide <=> Chlorophyllide. Chlorophyllide + Oxidized ferredoxin + 2 ADP + 2 Orthophosphate <=> Protochlorophyllide + Reduced ferredoxin + 2 ATP + 2 H2O (R06282, EC 1.3.7.7). Catalysed by light-independent protochlorophyllide reductase subunit L: E6P07_13160; light-independent protochlorophyllide reductase subunit N: E6P07_13145; light-independent protochlorophyllide reductase subunit B: E6P07_13150.
- Divinylprotochlorophyllide <=> Protochlorophyllide. Protochlorophyllide + 2 Oxidized ferredoxin <=> Divinylprotochlorophyllide + 2 Reduced ferredoxin + 2 H+ (R11519, EC 1.3.7.13). Catalysed by 3,8-divinyl protochlorophyllide a 8-vinyl-reductase (ferredoxin): E6P07_07490.
- Hydroxyproline <=> L-1-Pyrroline-3-hydroxy-5-carboxylate. Hydroxyproline + NAD+ <=> L-1-Pyrroline-3-hydroxy-5-carboxylate + NADH + H+ (R03291, EC 1.5.1.2). Catalysed by pyrroline-5-carboxylate reductase: E6P07_10955.
- Hydroxyproline <=> L-1-Pyrroline-3-hydroxy-5-carboxylate. Hydroxyproline + NADP+ <=> L-1-Pyrroline-3-hydroxy-5-carboxylate + NADPH + H+ (R03293, EC 1.5.1.2). Catalysed by pyrroline-5-carboxylate reductase: E6P07_10955.
- alpha-D-Ribose 1-phosphate <=> D-Ribose 5-phosphate (R01057, EC 5.4.2.2). Catalysed by phosphoglucomutase: E6P07_08160.
- UMP <=> UTP. UTP + H2O <=> UMP + Diphosphate (R00662, EC 3.6.1.9, 3.6.1.-). Catalysed by nucleoside triphosphate diphosphatase: mazG; nucleoside triphosphate pyrophosphatase: E6P07_10340.
- UMP <=> Uridine. UMP + H2O <=> Uridine + Orthophosphate (R00963, EC 3.1.3.5). Catalysed by 5'/3'-nucleotidase: surE; 5'-nucleotidase / UDP-sugar diphosphatase: E6P07_02560.
- UMP <=> Uracil. UMP + Diphosphate <=> Uracil + 5-Phospho-alpha-D-ribose 1-diphosphate (R00966, EC 2.4.2.9). Catalysed by pyrimidine operon attenuation protein / uracil phosphoribosyltransferase: pyrR (E6P07_02635).
- Thiamin diphosphate <=> Thiamin monophosphate. Thiamin diphosphate + H2O <=> Thiamin monophosphate + Orthophosphate (R00615, EC 3.6.1.-). Catalysed by ribosome biogenesis GTPase / thiamine phosphate phosphatase: rsgA.
- Thiamin diphosphate <=> Thiamin triphosphate. Thiamin diphosphate + ADP <=> Thiamin triphosphate + AMP (R11319, EC 2.7.4.3). Catalysed by adenylate kinase: E6P07_08150.
- Inositol 1-phosphate <=> myo-Inositol. Inositol 1-phosphate + H2O <=> myo-Inositol + Orthophosphate (R01185, EC 3.1.3.25). Catalysed by myo-inositol-1(or 4)-monophosphatase: E6P07_02385, E6P07_03010.
- Triacylated phosphatidyl-myo-inositol monomannoside <=> Triacylated phosphatidyl-myo-inositol dimannoside. GDP-D-mannose + Triacylated phosphatidyl-myo-inositol monomannoside <=> GDP + Triacylated phosphatidyl-myo-inositol dimannoside (R12041, EC 2.4.1.346). Catalysed by phosphatidyl-myo-inositol dimannoside synthase: E6P07_01345.
- Phosphatidyl-myo-inositol monomannoside <=> Phosphatidyl-myo-inositol dimannoside. GDP-D-mannose + Phosphatidyl-myo-inositol monomannoside <=> GDP + Phosphatidyl-myo-inositol dimannoside (R12040, EC 2.4.1.346). Catalysed by phosphatidyl-myo-inositol dimannoside synthase: E6P07_01345.
- Menaquinone <=> Menaquinol. Menaquinone + H+ + NADH <=> Menaquinol + NAD+ (R02964, EC 1.6.5.2). Catalysed by NAD(P)H dehydrogenase (quinone): wrbA (E6P07_08565).
- 2-Polyprenyl-6-methoxyphenol <=> 2-Polyprenyl-6-methoxy-1,4-benzoquinone. 2-Polyprenyl-6-methoxyphenol + Oxygen <=> 2-Polyprenyl-6-methoxy-1,4-benzoquinone + H2O (R08773, EC 1.14.13.-). Catalysed by 2-octaprenyl-6-methoxyphenol hydroxylase: ubiH.

Name of this pathway: Metabolic pathways - Thermochromatium tepidum
KEGG pathway ttp01100
